heat_YPD_2 (sysyboom/iCNG99): Terpenoid backbone biosynthesis
Organism: an organism or community that the file does not name
22 reactions.
The model file names no subsystems; reactions are grouped by the subsystem or pathway that their identifiers have in BiGG, VMH, KEGG or MetaCyc, so a group may be only a fragment of its pathway.

1. (R)-Mevalonate:NADP+ oxidoreductase (CoA acylating)
   2 NADP + CoA + Mevalonic acid → 2 NADPH + 2 H+ + HMG-CoA  (cytosol)

2. farnesyl-diphosphate:protein-cysteine farnesyltransferase
   Farnesyldiphosphate + Protein C-terminal CAAX → S-Farnesyl protein + H+ + PPi  (mitochondrion)

3. Dimethylallyl-diphosphate:isopentenyl-diphosphate
   Isopentenyldiphosphate + DMAPP → H+ + Geranyldiphosphate + PPi  (mitochondrion)

4. Hexaprenyl-pyrophosphate-synthase
   Farnesyldiphosphate + 3 Isopentenyldiphosphate → 3 H+ + 3 PPi + all-trans-Hexaprenyl diphosphate  (mitochondrion)

5. (all-E) hexaprenyl diphosphate synthase
   2 Isopentenyldiphosphate + Geranylgeranyl diphosphate → 2 H+ + 2 PPi + all-trans-Hexaprenyl diphosphate  (mitochondrion)

6. decaprenyl synthase
   Farnesyldiphosphate + 7 Isopentenyldiphosphate → 7 H+ + 7 PPi + (2E,6E,10E,14E,18E,22E,26E,30E,34E)-3,7,11,15,19,23,27,31,35,39-decamethyltetraconta-2,6,10,14,18,22,26,30,34,38-decaen-1-yl diphosphate  (mitochondrion)

7. 2-trans,6-trans-farnesol:NADP+ 1-oxidoreductase
   NADP + 2-trans,6-trans-Farnesol → NADPH + H+ + 2-trans,6-trans-Farnesal  (cytosol)

8. FC lyase
   O2 + H2O + (2R)-2-azaniumyl-3-{[(2E,6E)-3,7,11-trimethyldodeca-2,6,10-trien-1-yl]sulfanyl}propanoate → L-Cysteine + H2O2 + H+ + 2-trans,6-trans-Farnesal  (Golgi apparatus)

9. ATP:(R)-mevalonate 5-phosphotransferase
   ATP + Mevalonic acid → H+ + ADP + 5-phosphomevalonate  (cytosol)

10. ATP:(R)-5-phosphomevalonate phosphotransferase
   H+ + ATP + 5-phosphomevalonate → ADP + 5-diphosphomevalonate  (cytosol)

11. ATP:(R)-5-diphosphomevalonate carboxy-lyase (dehydrating)
   ATP + 5-diphosphomevalonate → Phosphate + Isopentenyldiphosphate + CO2 + ADP  (cytosol)

12. trans,trans-Farnesyl-diphosphate:isopentenyl-diphosphate
   Farnesyldiphosphate + Isopentenyldiphosphate → H+ + Geranylgeranyl diphosphate + PPi  (cytosol)

13. Dimethylallyl-diphosphate:isopentenyl-diphosphate
   Isopentenyldiphosphate + DMAPP → H+ + Geranyldiphosphate + PPi  (cytosol)

14. Geranyl-diphosphate:isopentenyl-diphosphate geranyltrans-transferase
   Isopentenyldiphosphate + Geranyldiphosphate → Farnesyldiphosphate + H+ + PPi  (cytosol)

15. farnesyl-diphosphate:protein-cysteine farnesyltransferase
   Farnesyldiphosphate + Protein C-terminal CAAX → S-Farnesyl protein + H+ + PPi  (cytosol)

16. Isopentenyl-diphosphate delta3-delta2-isomerase
   Isopentenyldiphosphate → DMAPP  (cytosol)

17. S-Adenosyl-L-methionine:protein-C-terminal-S-farnesyl-L-cysteine
   S-Adenosyl-L-methionine + Protein C-terminal S-farnesyl-L-cysteine → S-Adenosyl-homocysteine + Protein C-terminal S-farnesyl-L-cysteine methyl ester + H+  (cytosol)

18. Isopentenyl-diphosphate delta3-delta2-isomerase
   Isopentenyldiphosphate → DMAPP  (nucleus)

19. Dimethylallyl-diphosphate:isopentenyl-diphosphate
   Isopentenyldiphosphate + DMAPP → H+ + Geranyldiphosphate + PPi  (nucleus)

20. Geranyl-diphosphate:isopentenyl-diphosphate geranyltrans-transferase
   Isopentenyldiphosphate + Geranyldiphosphate → Farnesyldiphosphate + H+ + PPi  (nucleus)

21. trans,trans-Farnesyl-diphosphate:isopentenyl-diphosphate
   Farnesyldiphosphate + Isopentenyldiphosphate → H+ + Geranylgeranyl diphosphate + PPi  (nucleus)

22. farnesyl-diphosphate:protein-cysteine farnesyltransferase
   Farnesyldiphosphate + Protein C-terminal CAAX → S-Farnesyl protein + H+ + PPi  (nucleus)